modelSCE_galactosidase (edkerk/pcSecYeastSpecies): Reactions with no subsystem (part 115 of 120)
Organism: Saccharomyces cerevisiae S288C
21264 reactions and 874 genes.

reaction | equation | compartment | EC | gene rule | PMID
r_YDR450W_peptide_translation | 590 H2O + 295 ATP + 295 GTP + 7 Ala-tRNA(Ala) + 16 Arg-tRNA(Arg) + 9 Asn-tRNA(Asn) + 8 Asp-tRNA(Asp) + Cys-tRNA(Cys) + 8 Gln-tRNA(Gln) + 7 Glu-tRNA(Glu) + 10 Gly-tRNA(Gly) + 7 His-tRNA(His) + 10 Ile-tRNA(Ile) + 15 Leu-tRNA(Leu) + 11 Lys-tRNA(Lys) + 3 Met-tRNA(Met) + 3 Phe-tRNA(Phe) + 2 Pro-tRNA(Pro) + 4 Ser-tRNA(Ser) + 10 Thr-tRNA(Thr) + 2 Trp-tRNA(Trp) + 4 Tyr-tRNA(Tyr) + 10 Val-tRNA(Val) → 590 H+ + 590 phosphate + 295 ADP + 295 GDP + 7 tRNA(Ala) + 16 tRNA(Arg) + 9 tRNA(Asn) + 8 tRNA(Asp) + tRNA(Cys) + 8 tRNA(Gln) + 7 tRNA(Glu) + 10 tRNA(Gly) + 7 tRNA(His) + 10 tRNA(Ile) + 15 tRNA(Leu) + 11 tRNA(Lys) + 3 tRNA(Met) + 3 tRNA(Phe) + 2 tRNA(Pro) + 4 tRNA(Ser) + 10 tRNA(Thr) + 2 tRNA(Trp) + 4 tRNA(Tyr) + 10 tRNA(Val) + YDR450W_peptide | cytoplasm | - | - | -
r_YDR471W_peptide_translation | 550 H2O + 275 ATP + 275 GTP + 12 Ala-tRNA(Ala) + 8 Arg-tRNA(Arg) + 3 Asn-tRNA(Asn) + 2 Asp-tRNA(Asp) + 4 Gln-tRNA(Gln) + 9 Glu-tRNA(Glu) + 8 Gly-tRNA(Gly) + 6 His-tRNA(His) + 4 Ile-tRNA(Ile) + 6 Leu-tRNA(Leu) + 23 Lys-tRNA(Lys) + 2 Met-tRNA(Met) + 9 Phe-tRNA(Phe) + 6 Pro-tRNA(Pro) + 7 Ser-tRNA(Ser) + 6 Thr-tRNA(Thr) + Trp-tRNA(Trp) + 4 Tyr-tRNA(Tyr) + 17 Val-tRNA(Val) → 550 H+ + 550 phosphate + 275 ADP + 275 GDP + 12 tRNA(Ala) + 8 tRNA(Arg) + 3 tRNA(Asn) + 2 tRNA(Asp) + 4 tRNA(Gln) + 9 tRNA(Glu) + 8 tRNA(Gly) + 6 tRNA(His) + 4 tRNA(Ile) + 6 tRNA(Leu) + 23 tRNA(Lys) + 2 tRNA(Met) + 9 tRNA(Phe) + 6 tRNA(Pro) + 7 tRNA(Ser) + 6 tRNA(Thr) + tRNA(Trp) + 4 tRNA(Tyr) + 17 tRNA(Val) + YDR471W_peptide | cytoplasm | - | - | -
r_YDR496C_peptide_translation | 2630 H2O + 1315 ATP + 1315 GTP + 35 Ala-tRNA(Ala) + 31 Arg-tRNA(Arg) + 28 Asn-tRNA(Asn) + 38 Asp-tRNA(Asp) + 5 Cys-tRNA(Cys) + 26 Gln-tRNA(Gln) + 69 Glu-tRNA(Glu) + 29 Gly-tRNA(Gly) + 17 His-tRNA(His) + 46 Ile-tRNA(Ile) + 74 Leu-tRNA(Leu) + 71 Lys-tRNA(Lys) + 8 Met-tRNA(Met) + 20 Phe-tRNA(Phe) + 15 Pro-tRNA(Pro) + 55 Ser-tRNA(Ser) + 32 Thr-tRNA(Thr) + 6 Trp-tRNA(Trp) + 18 Tyr-tRNA(Tyr) + 34 Val-tRNA(Val) → 2630 H+ + 2630 phosphate + 1315 ADP + 1315 GDP + 35 tRNA(Ala) + 31 tRNA(Arg) + 28 tRNA(Asn) + 38 tRNA(Asp) + 5 tRNA(Cys) + 26 tRNA(Gln) + 69 tRNA(Glu) + 29 tRNA(Gly) + 17 tRNA(His) + 46 tRNA(Ile) + 74 tRNA(Leu) + 71 tRNA(Lys) + 8 tRNA(Met) + 20 tRNA(Phe) + 15 tRNA(Pro) + 55 tRNA(Ser) + 32 tRNA(Thr) + 6 tRNA(Trp) + 18 tRNA(Tyr) + 34 tRNA(Val) + YDR496C_peptide | cytoplasm | - | - | -
r_YDR500C_peptide_translation | 358 H2O + 179 ATP + 179 GTP + 7 Ala-tRNA(Ala) + 11 Arg-tRNA(Arg) + 4 Asn-tRNA(Asn) + 4 Cys-tRNA(Cys) + 2 Gln-tRNA(Gln) + 9 Gly-tRNA(Gly) + 6 His-tRNA(His) + 2 Leu-tRNA(Leu) + 11 Lys-tRNA(Lys) + 3 Met-tRNA(Met) + 4 Phe-tRNA(Phe) + 2 Pro-tRNA(Pro) + 10 Ser-tRNA(Ser) + 9 Thr-tRNA(Thr) + Trp-tRNA(Trp) + 2 Tyr-tRNA(Tyr) + 2 Val-tRNA(Val) → 358 H+ + 358 phosphate + 179 ADP + 179 GDP + 7 tRNA(Ala) + 11 tRNA(Arg) + 4 tRNA(Asn) + 4 tRNA(Cys) + 2 tRNA(Gln) + 9 tRNA(Gly) + 6 tRNA(His) + 2 tRNA(Leu) + 11 tRNA(Lys) + 3 tRNA(Met) + 4 tRNA(Phe) + 2 tRNA(Pro) + 10 tRNA(Ser) + 9 tRNA(Thr) + tRNA(Trp) + 2 tRNA(Tyr) + 2 tRNA(Val) + YDR500C_peptide | cytoplasm | - | - | -
r_YEL026W_peptide_translation | 510 H2O + 255 ATP + 255 GTP + 18 Ala-tRNA(Ala) + 5 Arg-tRNA(Arg) + 6 Asn-tRNA(Asn) + 6 Asp-tRNA(Asp) + 3 Cys-tRNA(Cys) + 6 Gln-tRNA(Gln) + 6 Glu-tRNA(Glu) + 4 Gly-tRNA(Gly) + His-tRNA(His) + 12 Ile-tRNA(Ile) + 14 Leu-tRNA(Leu) + 8 Lys-tRNA(Lys) + 3 Met-tRNA(Met) + 3 Phe-tRNA(Phe) + 8 Pro-tRNA(Pro) + 6 Ser-tRNA(Ser) + 7 Thr-tRNA(Thr) + 2 Tyr-tRNA(Tyr) + 9 Val-tRNA(Val) → 510 H+ + 510 phosphate + 255 ADP + 255 GDP + 18 tRNA(Ala) + 5 tRNA(Arg) + 6 tRNA(Asn) + 6 tRNA(Asp) + 3 tRNA(Cys) + 6 tRNA(Gln) + 6 tRNA(Glu) + 4 tRNA(Gly) + tRNA(His) + 12 tRNA(Ile) + 14 tRNA(Leu) + 8 tRNA(Lys) + 3 tRNA(Met) + 3 tRNA(Phe) + 8 tRNA(Pro) + 6 tRNA(Ser) + 7 tRNA(Thr) + 2 tRNA(Tyr) + 9 tRNA(Val) + YEL026W_peptide | cytoplasm | - | - | -
r_YEL054C_peptide_translation | 666 H2O + 333 ATP + 333 GTP + 16 Ala-tRNA(Ala) + 8 Arg-tRNA(Arg) + 7 Asn-tRNA(Asn) + 8 Asp-tRNA(Asp) + Cys-tRNA(Cys) + 6 Gln-tRNA(Gln) + 12 Glu-tRNA(Glu) + 13 Gly-tRNA(Gly) + 2 His-tRNA(His) + 15 Ile-tRNA(Ile) + 11 Leu-tRNA(Leu) + 18 Lys-tRNA(Lys) + 3 Met-tRNA(Met) + 4 Phe-tRNA(Phe) + 11 Pro-tRNA(Pro) + 10 Ser-tRNA(Ser) + 6 Thr-tRNA(Thr) + 2 Tyr-tRNA(Tyr) + 13 Val-tRNA(Val) → 666 H+ + 666 phosphate + 333 ADP + 333 GDP + 16 tRNA(Ala) + 8 tRNA(Arg) + 7 tRNA(Asn) + 8 tRNA(Asp) + tRNA(Cys) + 6 tRNA(Gln) + 12 tRNA(Glu) + 13 tRNA(Gly) + 2 tRNA(His) + 15 tRNA(Ile) + 11 tRNA(Leu) + 18 tRNA(Lys) + 3 tRNA(Met) + 4 tRNA(Phe) + 11 tRNA(Pro) + 10 tRNA(Ser) + 6 tRNA(Thr) + 2 tRNA(Tyr) + 13 tRNA(Val) + YEL054C_peptide | cytoplasm | - | - | -
r_YEL055C_peptide_translation | 4094 H2O + 2047 ATP + 2047 GTP + 47 Ala-tRNA(Ala) + 31 Arg-tRNA(Arg) + 60 Asn-tRNA(Asn) + 72 Asp-tRNA(Asp) + 14 Cys-tRNA(Cys) + 30 Gln-tRNA(Gln) + 89 Glu-tRNA(Glu) + 48 Gly-tRNA(Gly) + 15 His-tRNA(His) + 66 Ile-tRNA(Ile) + 144 Leu-tRNA(Leu) + 99 Lys-tRNA(Lys) + 26 Met-tRNA(Met) + 47 Phe-tRNA(Phe) + 28 Pro-tRNA(Pro) + 86 Ser-tRNA(Ser) + 44 Thr-tRNA(Thr) + 11 Trp-tRNA(Trp) + 17 Tyr-tRNA(Tyr) + 49 Val-tRNA(Val) → 4094 H+ + 4094 phosphate + 2047 ADP + 2047 GDP + 47 tRNA(Ala) + 31 tRNA(Arg) + 60 tRNA(Asn) + 72 tRNA(Asp) + 14 tRNA(Cys) + 30 tRNA(Gln) + 89 tRNA(Glu) + 48 tRNA(Gly) + 15 tRNA(His) + 66 tRNA(Ile) + 144 tRNA(Leu) + 99 tRNA(Lys) + 26 tRNA(Met) + 47 tRNA(Phe) + 28 tRNA(Pro) + 86 tRNA(Ser) + 44 tRNA(Thr) + 11 tRNA(Trp) + 17 tRNA(Tyr) + 49 tRNA(Val) + YEL055C_peptide | cytoplasm | - | - | -
r_YER002W_peptide_translation | 930 H2O + 465 ATP + 465 GTP + 14 Ala-tRNA(Ala) + 20 Arg-tRNA(Arg) + 14 Asn-tRNA(Asn) + 20 Asp-tRNA(Asp) + 9 Gln-tRNA(Gln) + 25 Glu-tRNA(Glu) + 12 Gly-tRNA(Gly) + His-tRNA(His) + 11 Ile-tRNA(Ile) + 16 Leu-tRNA(Leu) + 32 Lys-tRNA(Lys) + 5 Met-tRNA(Met) + 3 Phe-tRNA(Phe) + 6 Pro-tRNA(Pro) + 11 Ser-tRNA(Ser) + 9 Thr-tRNA(Thr) + 3 Trp-tRNA(Trp) + 7 Tyr-tRNA(Tyr) + 14 Val-tRNA(Val) → 930 H+ + 930 phosphate + 465 ADP + 465 GDP + 14 tRNA(Ala) + 20 tRNA(Arg) + 14 tRNA(Asn) + 20 tRNA(Asp) + 9 tRNA(Gln) + 25 tRNA(Glu) + 12 tRNA(Gly) + tRNA(His) + 11 tRNA(Ile) + 16 tRNA(Leu) + 32 tRNA(Lys) + 5 tRNA(Met) + 3 tRNA(Phe) + 6 tRNA(Pro) + 11 tRNA(Ser) + 9 tRNA(Thr) + 3 tRNA(Trp) + 7 tRNA(Tyr) + 14 tRNA(Val) + YER002W_peptide | cytoplasm | - | - | -
r_YER006W_peptide_translation | 2086 H2O + 1043 ATP + 1043 GTP + 48 Ala-tRNA(Ala) + 29 Arg-tRNA(Arg) + 24 Asn-tRNA(Asn) + 37 Asp-tRNA(Asp) + 2 Cys-tRNA(Cys) + 16 Gln-tRNA(Gln) + 40 Glu-tRNA(Glu) + 27 Gly-tRNA(Gly) + 6 His-tRNA(His) + 31 Ile-tRNA(Ile) + 49 Leu-tRNA(Leu) + 55 Lys-tRNA(Lys) + 10 Met-tRNA(Met) + 11 Phe-tRNA(Phe) + 22 Pro-tRNA(Pro) + 46 Ser-tRNA(Ser) + 22 Thr-tRNA(Thr) + 5 Trp-tRNA(Trp) + 11 Tyr-tRNA(Tyr) + 30 Val-tRNA(Val) → 2086 H+ + 2086 phosphate + 1043 ADP + 1043 GDP + 48 tRNA(Ala) + 29 tRNA(Arg) + 24 tRNA(Asn) + 37 tRNA(Asp) + 2 tRNA(Cys) + 16 tRNA(Gln) + 40 tRNA(Glu) + 27 tRNA(Gly) + 6 tRNA(His) + 31 tRNA(Ile) + 49 tRNA(Leu) + 55 tRNA(Lys) + 10 tRNA(Met) + 11 tRNA(Phe) + 22 tRNA(Pro) + 46 tRNA(Ser) + 22 tRNA(Thr) + 5 tRNA(Trp) + 11 tRNA(Tyr) + 30 tRNA(Val) + YER006W_peptide | cytoplasm | - | - | -
r_YER012W_peptide_translation | 798 H2O + 399 ATP + 399 GTP + 10 Ala-tRNA(Ala) + 11 Arg-tRNA(Arg) + 3 Asn-tRNA(Asn) + 17 Asp-tRNA(Asp) + Cys-tRNA(Cys) + 13 Gln-tRNA(Gln) + 11 Glu-tRNA(Glu) + 13 Gly-tRNA(Gly) + 4 His-tRNA(His) + 14 Ile-tRNA(Ile) + 19 Leu-tRNA(Leu) + 14 Lys-tRNA(Lys) + 6 Met-tRNA(Met) + 7 Phe-tRNA(Phe) + 7 Pro-tRNA(Pro) + 15 Ser-tRNA(Ser) + 8 Thr-tRNA(Thr) + 11 Tyr-tRNA(Tyr) + 15 Val-tRNA(Val) → 798 H+ + 798 phosphate + 399 ADP + 399 GDP + 10 tRNA(Ala) + 11 tRNA(Arg) + 3 tRNA(Asn) + 17 tRNA(Asp) + tRNA(Cys) + 13 tRNA(Gln) + 11 tRNA(Glu) + 13 tRNA(Gly) + 4 tRNA(His) + 14 tRNA(Ile) + 19 tRNA(Leu) + 14 tRNA(Lys) + 6 tRNA(Met) + 7 tRNA(Phe) + 7 tRNA(Pro) + 15 tRNA(Ser) + 8 tRNA(Thr) + 11 tRNA(Tyr) + 15 tRNA(Val) + YER012W_peptide | cytoplasm | - | - | -
r_YER021W_peptide_translation | 2098 H2O + 1049 ATP + 1049 GTP + 22 Ala-tRNA(Ala) + 19 Arg-tRNA(Arg) + 35 Asn-tRNA(Asn) + 39 Asp-tRNA(Asp) + 7 Cys-tRNA(Cys) + 20 Gln-tRNA(Gln) + 36 Glu-tRNA(Glu) + 12 Gly-tRNA(Gly) + 13 His-tRNA(His) + 36 Ile-tRNA(Ile) + 71 Leu-tRNA(Leu) + 40 Lys-tRNA(Lys) + 14 Met-tRNA(Met) + 21 Phe-tRNA(Phe) + 11 Pro-tRNA(Pro) + 51 Ser-tRNA(Ser) + 27 Thr-tRNA(Thr) + 3 Trp-tRNA(Trp) + 23 Tyr-tRNA(Tyr) + 24 Val-tRNA(Val) → 2098 H+ + 2098 phosphate + 1049 ADP + 1049 GDP + 22 tRNA(Ala) + 19 tRNA(Arg) + 35 tRNA(Asn) + 39 tRNA(Asp) + 7 tRNA(Cys) + 20 tRNA(Gln) + 36 tRNA(Glu) + 12 tRNA(Gly) + 13 tRNA(His) + 36 tRNA(Ile) + 71 tRNA(Leu) + 40 tRNA(Lys) + 14 tRNA(Met) + 21 tRNA(Phe) + 11 tRNA(Pro) + 51 tRNA(Ser) + 27 tRNA(Thr) + 3 tRNA(Trp) + 23 tRNA(Tyr) + 24 tRNA(Val) + YER021W_peptide | cytoplasm | - | - | -
r_YER056C_A_peptide_translation | 490 H2O + 245 ATP + 245 GTP + 11 Ala-tRNA(Ala) + 13 Arg-tRNA(Arg) + 4 Asn-tRNA(Asn) + Asp-tRNA(Asp) + 4 Cys-tRNA(Cys) + 6 Gln-tRNA(Gln) + 6 Glu-tRNA(Glu) + 7 Gly-tRNA(Gly) + 2 His-tRNA(His) + 7 Ile-tRNA(Ile) + 5 Leu-tRNA(Leu) + 19 Lys-tRNA(Lys) + 2 Met-tRNA(Met) + 2 Phe-tRNA(Phe) + 4 Pro-tRNA(Pro) + 7 Ser-tRNA(Ser) + 9 Thr-tRNA(Thr) + 3 Tyr-tRNA(Tyr) + 10 Val-tRNA(Val) → 490 H+ + 490 phosphate + 245 ADP + 245 GDP + 11 tRNA(Ala) + 13 tRNA(Arg) + 4 tRNA(Asn) + tRNA(Asp) + 4 tRNA(Cys) + 6 tRNA(Gln) + 6 tRNA(Glu) + 7 tRNA(Gly) + 2 tRNA(His) + 7 tRNA(Ile) + 5 tRNA(Leu) + 19 tRNA(Lys) + 2 tRNA(Met) + 2 tRNA(Phe) + 4 tRNA(Pro) + 7 tRNA(Ser) + 9 tRNA(Thr) + 3 tRNA(Tyr) + 10 tRNA(Val) + YER056C_A_peptide | cytoplasm | - | - | -
r_YER074W_peptide_translation | 546 H2O + 273 ATP + 273 GTP + 13 Ala-tRNA(Ala) + 14 Arg-tRNA(Arg) + 6 Asn-tRNA(Asn) + 6 Asp-tRNA(Asp) + 5 Gln-tRNA(Gln) + 8 Glu-tRNA(Glu) + 9 Gly-tRNA(Gly) + His-tRNA(His) + 3 Ile-tRNA(Ile) + 9 Leu-tRNA(Leu) + 19 Lys-tRNA(Lys) + 2 Met-tRNA(Met) + 7 Phe-tRNA(Phe) + 3 Pro-tRNA(Pro) + 7 Ser-tRNA(Ser) + 5 Thr-tRNA(Thr) + 4 Tyr-tRNA(Tyr) + 15 Val-tRNA(Val) → 546 H+ + 546 phosphate + 273 ADP + 273 GDP + 13 tRNA(Ala) + 14 tRNA(Arg) + 6 tRNA(Asn) + 6 tRNA(Asp) + 5 tRNA(Gln) + 8 tRNA(Glu) + 9 tRNA(Gly) + tRNA(His) + 3 tRNA(Ile) + 9 tRNA(Leu) + 19 tRNA(Lys) + 2 tRNA(Met) + 7 tRNA(Phe) + 3 tRNA(Pro) + 7 tRNA(Ser) + 5 tRNA(Thr) + 4 tRNA(Tyr) + 15 tRNA(Val) + YER074W_peptide | cytoplasm | - | - | -
r_YER082C_peptide_translation | 2222 H2O + 1111 ATP + 1111 GTP + 36 Ala-tRNA(Ala) + 28 Arg-tRNA(Arg) + 36 Asn-tRNA(Asn) + 29 Asp-tRNA(Asp) + 2 Cys-tRNA(Cys) + 24 Gln-tRNA(Gln) + 33 Glu-tRNA(Glu) + 38 Gly-tRNA(Gly) + 22 His-tRNA(His) + 23 Ile-tRNA(Ile) + 56 Leu-tRNA(Leu) + 52 Lys-tRNA(Lys) + 12 Met-tRNA(Met) + 15 Phe-tRNA(Phe) + 23 Pro-tRNA(Pro) + 39 Ser-tRNA(Ser) + 37 Thr-tRNA(Thr) + 6 Trp-tRNA(Trp) + 17 Tyr-tRNA(Tyr) + 27 Val-tRNA(Val) → 2222 H+ + 2222 phosphate + 1111 ADP + 1111 GDP + 36 tRNA(Ala) + 28 tRNA(Arg) + 36 tRNA(Asn) + 29 tRNA(Asp) + 2 tRNA(Cys) + 24 tRNA(Gln) + 33 tRNA(Glu) + 38 tRNA(Gly) + 22 tRNA(His) + 23 tRNA(Ile) + 56 tRNA(Leu) + 52 tRNA(Lys) + 12 tRNA(Met) + 15 tRNA(Phe) + 23 tRNA(Pro) + 39 tRNA(Ser) + 37 tRNA(Thr) + 6 tRNA(Trp) + 17 tRNA(Tyr) + 27 tRNA(Val) + YER082C_peptide | cytoplasm | - | - | -
r_YER094C_peptide_translation | 826 H2O + 413 ATP + 413 GTP + 14 Ala-tRNA(Ala) + 8 Arg-tRNA(Arg) + 7 Asn-tRNA(Asn) + 13 Asp-tRNA(Asp) + 4 Cys-tRNA(Cys) + 5 Gln-tRNA(Gln) + 14 Glu-tRNA(Glu) + 18 Gly-tRNA(Gly) + 2 His-tRNA(His) + 14 Ile-tRNA(Ile) + 19 Leu-tRNA(Leu) + 13 Lys-tRNA(Lys) + 6 Met-tRNA(Met) + 12 Phe-tRNA(Phe) + 7 Pro-tRNA(Pro) + 16 Ser-tRNA(Ser) + 10 Thr-tRNA(Thr) + Trp-tRNA(Trp) + 8 Tyr-tRNA(Tyr) + 15 Val-tRNA(Val) → 826 H+ + 826 phosphate + 413 ADP + 413 GDP + 14 tRNA(Ala) + 8 tRNA(Arg) + 7 tRNA(Asn) + 13 tRNA(Asp) + 4 tRNA(Cys) + 5 tRNA(Gln) + 14 tRNA(Glu) + 18 tRNA(Gly) + 2 tRNA(His) + 14 tRNA(Ile) + 19 tRNA(Leu) + 13 tRNA(Lys) + 6 tRNA(Met) + 12 tRNA(Phe) + 7 tRNA(Pro) + 16 tRNA(Ser) + 10 tRNA(Thr) + tRNA(Trp) + 8 tRNA(Tyr) + 15 tRNA(Val) + YER094C_peptide | cytoplasm | - | - | -
r_YER102W_peptide_translation | 806 H2O + 403 ATP + 403 GTP + 23 Ala-tRNA(Ala) + 22 Arg-tRNA(Arg) + 8 Asn-tRNA(Asn) + 3 Asp-tRNA(Asp) + 2 Cys-tRNA(Cys) + 7 Gln-tRNA(Gln) + 14 Glu-tRNA(Glu) + 16 Gly-tRNA(Gly) + 4 His-tRNA(His) + 11 Ile-tRNA(Ile) + 10 Leu-tRNA(Leu) + 22 Lys-tRNA(Lys) + 2 Met-tRNA(Met) + 7 Phe-tRNA(Phe) + 4 Pro-tRNA(Pro) + 17 Ser-tRNA(Ser) + 12 Thr-tRNA(Thr) + 3 Trp-tRNA(Trp) + 6 Tyr-tRNA(Tyr) + 8 Val-tRNA(Val) → 806 H+ + 806 phosphate + 403 ADP + 403 GDP + 23 tRNA(Ala) + 22 tRNA(Arg) + 8 tRNA(Asn) + 3 tRNA(Asp) + 2 tRNA(Cys) + 7 tRNA(Gln) + 14 tRNA(Glu) + 16 tRNA(Gly) + 4 tRNA(His) + 11 tRNA(Ile) + 10 tRNA(Leu) + 22 tRNA(Lys) + 2 tRNA(Met) + 7 tRNA(Phe) + 4 tRNA(Pro) + 17 tRNA(Ser) + 12 tRNA(Thr) + 3 tRNA(Trp) + 6 tRNA(Tyr) + 8 tRNA(Val) + YER102W_peptide | cytoplasm | - | - | -
r_YER117W_peptide_translation | 554 H2O + 277 ATP + 277 GTP + 15 Ala-tRNA(Ala) + 10 Arg-tRNA(Arg) + 8 Asn-tRNA(Asn) + 5 Asp-tRNA(Asp) + 2 Cys-tRNA(Cys) + 2 Gln-tRNA(Gln) + 4 Glu-tRNA(Glu) + 17 Gly-tRNA(Gly) + 7 Ile-tRNA(Ile) + 9 Leu-tRNA(Leu) + 11 Lys-tRNA(Lys) + 7 Met-tRNA(Met) + 3 Phe-tRNA(Phe) + 7 Pro-tRNA(Pro) + 10 Ser-tRNA(Ser) + 3 Thr-tRNA(Thr) + 2 Trp-tRNA(Trp) + 2 Tyr-tRNA(Tyr) + 14 Val-tRNA(Val) → 554 H+ + 554 phosphate + 277 ADP + 277 GDP + 15 tRNA(Ala) + 10 tRNA(Arg) + 8 tRNA(Asn) + 5 tRNA(Asp) + 2 tRNA(Cys) + 2 tRNA(Gln) + 4 tRNA(Glu) + 17 tRNA(Gly) + 7 tRNA(Ile) + 9 tRNA(Leu) + 11 tRNA(Lys) + 7 tRNA(Met) + 3 tRNA(Phe) + 7 tRNA(Pro) + 10 tRNA(Ser) + 3 tRNA(Thr) + 2 tRNA(Trp) + 2 tRNA(Tyr) + 14 tRNA(Val) + YER117W_peptide | cytoplasm | - | - | -
r_YER126C_peptide_translation | 1050 H2O + 525 ATP + 525 GTP + 15 Ala-tRNA(Ala) + 20 Arg-tRNA(Arg) + 8 Asn-tRNA(Asn) + 9 Asp-tRNA(Asp) + Cys-tRNA(Cys) + 11 Gln-tRNA(Gln) + 19 Glu-tRNA(Glu) + 17 Gly-tRNA(Gly) + 7 His-tRNA(His) + 14 Ile-tRNA(Ile) + 17 Leu-tRNA(Leu) + 37 Lys-tRNA(Lys) + 8 Met-tRNA(Met) + 6 Phe-tRNA(Phe) + 12 Pro-tRNA(Pro) + 17 Ser-tRNA(Ser) + 15 Thr-tRNA(Thr) + 3 Trp-tRNA(Trp) + 5 Tyr-tRNA(Tyr) + 21 Val-tRNA(Val) → 1050 H+ + 1050 phosphate + 525 ADP + 525 GDP + 15 tRNA(Ala) + 20 tRNA(Arg) + 8 tRNA(Asn) + 9 tRNA(Asp) + tRNA(Cys) + 11 tRNA(Gln) + 19 tRNA(Glu) + 17 tRNA(Gly) + 7 tRNA(His) + 14 tRNA(Ile) + 17 tRNA(Leu) + 37 tRNA(Lys) + 8 tRNA(Met) + 6 tRNA(Phe) + 12 tRNA(Pro) + 17 tRNA(Ser) + 15 tRNA(Thr) + 3 tRNA(Trp) + 5 tRNA(Tyr) + 21 tRNA(Val) + YER126C_peptide | cytoplasm | - | - | -
r_YER127W_peptide_translation | 1434 H2O + 717 ATP + 717 GTP + 24 Ala-tRNA(Ala) + 31 Arg-tRNA(Arg) + 22 Asn-tRNA(Asn) + 27 Asp-tRNA(Asp) + Cys-tRNA(Cys) + 11 Gln-tRNA(Gln) + 38 Glu-tRNA(Glu) + 18 Gly-tRNA(Gly) + 7 His-tRNA(His) + 17 Ile-tRNA(Ile) + 28 Leu-tRNA(Leu) + 32 Lys-tRNA(Lys) + 9 Met-tRNA(Met) + 7 Phe-tRNA(Phe) + 10 Pro-tRNA(Pro) + 35 Ser-tRNA(Ser) + 17 Thr-tRNA(Thr) + 2 Trp-tRNA(Trp) + 10 Tyr-tRNA(Tyr) + 12 Val-tRNA(Val) → 1434 H+ + 1434 phosphate + 717 ADP + 717 GDP + 24 tRNA(Ala) + 31 tRNA(Arg) + 22 tRNA(Asn) + 27 tRNA(Asp) + tRNA(Cys) + 11 tRNA(Gln) + 38 tRNA(Glu) + 18 tRNA(Gly) + 7 tRNA(His) + 17 tRNA(Ile) + 28 tRNA(Leu) + 32 tRNA(Lys) + 9 tRNA(Met) + 7 tRNA(Phe) + 10 tRNA(Pro) + 35 tRNA(Ser) + 17 tRNA(Thr) + 2 tRNA(Trp) + 10 tRNA(Tyr) + 12 tRNA(Val) + YER127W_peptide | cytoplasm | - | - | -
r_YER131W_peptide_translation | 482 H2O + 241 ATP + 241 GTP + 16 Ala-tRNA(Ala) + 16 Arg-tRNA(Arg) + 8 Asn-tRNA(Asn) + 4 Asp-tRNA(Asp) + 4 Cys-tRNA(Cys) + Gln-tRNA(Gln) + 4 Glu-tRNA(Glu) + 3 Gly-tRNA(Gly) + 3 His-tRNA(His) + 6 Ile-tRNA(Ile) + 4 Leu-tRNA(Leu) + 15 Lys-tRNA(Lys) + 3 Met-tRNA(Met) + Phe-tRNA(Phe) + 9 Pro-tRNA(Pro) + 8 Ser-tRNA(Ser) + Thr-tRNA(Thr) + 4 Tyr-tRNA(Tyr) + 10 Val-tRNA(Val) → 482 H+ + 482 phosphate + 241 ADP + 241 GDP + 16 tRNA(Ala) + 16 tRNA(Arg) + 8 tRNA(Asn) + 4 tRNA(Asp) + 4 tRNA(Cys) + tRNA(Gln) + 4 tRNA(Glu) + 3 tRNA(Gly) + 3 tRNA(His) + 6 tRNA(Ile) + 4 tRNA(Leu) + 15 tRNA(Lys) + 3 tRNA(Met) + tRNA(Phe) + 9 tRNA(Pro) + 8 tRNA(Ser) + tRNA(Thr) + 4 tRNA(Tyr) + 10 tRNA(Val) + YER131W_peptide | cytoplasm | - | - | -
r_YER143W_peptide_translation | 1718 H2O + 859 ATP + 859 GTP + 31 Ala-tRNA(Ala) + 22 Arg-tRNA(Arg) + 19 Asn-tRNA(Asn) + 30 Asp-tRNA(Asp) + 3 Cys-tRNA(Cys) + 24 Gln-tRNA(Gln) + 25 Glu-tRNA(Glu) + 27 Gly-tRNA(Gly) + 3 His-tRNA(His) + 32 Ile-tRNA(Ile) + 51 Leu-tRNA(Leu) + 21 Lys-tRNA(Lys) + 14 Met-tRNA(Met) + 15 Phe-tRNA(Phe) + 26 Pro-tRNA(Pro) + 21 Ser-tRNA(Ser) + 39 Thr-tRNA(Thr) + 10 Tyr-tRNA(Tyr) + 16 Val-tRNA(Val) → 1718 H+ + 1718 phosphate + 859 ADP + 859 GDP + 31 tRNA(Ala) + 22 tRNA(Arg) + 19 tRNA(Asn) + 30 tRNA(Asp) + 3 tRNA(Cys) + 24 tRNA(Gln) + 25 tRNA(Glu) + 27 tRNA(Gly) + 3 tRNA(His) + 32 tRNA(Ile) + 51 tRNA(Leu) + 21 tRNA(Lys) + 14 tRNA(Met) + 15 tRNA(Phe) + 26 tRNA(Pro) + 21 tRNA(Ser) + 39 tRNA(Thr) + 10 tRNA(Tyr) + 16 tRNA(Val) + YER143W_peptide | cytoplasm | - | - | -
r_YFL002C_peptide_translation | 2430 H2O + 1215 ATP + 1215 GTP + 31 Ala-tRNA(Ala) + 35 Arg-tRNA(Arg) + 31 Asn-tRNA(Asn) + 36 Asp-tRNA(Asp) + 6 Cys-tRNA(Cys) + 17 Gln-tRNA(Gln) + 45 Glu-tRNA(Glu) + 26 Gly-tRNA(Gly) + 6 His-tRNA(His) + 36 Ile-tRNA(Ile) + 64 Leu-tRNA(Leu) + 59 Lys-tRNA(Lys) + 16 Met-tRNA(Met) + 31 Phe-tRNA(Phe) + 24 Pro-tRNA(Pro) + 41 Ser-tRNA(Ser) + 37 Thr-tRNA(Thr) + 6 Trp-tRNA(Trp) + 16 Tyr-tRNA(Tyr) + 44 Val-tRNA(Val) → 2430 H+ + 2430 phosphate + 1215 ADP + 1215 GDP + 31 tRNA(Ala) + 35 tRNA(Arg) + 31 tRNA(Asn) + 36 tRNA(Asp) + 6 tRNA(Cys) + 17 tRNA(Gln) + 45 tRNA(Glu) + 26 tRNA(Gly) + 6 tRNA(His) + 36 tRNA(Ile) + 64 tRNA(Leu) + 59 tRNA(Lys) + 16 tRNA(Met) + 31 tRNA(Phe) + 24 tRNA(Pro) + 41 tRNA(Ser) + 37 tRNA(Thr) + 6 tRNA(Trp) + 16 tRNA(Tyr) + 44 tRNA(Val) + YFL002C_peptide | cytoplasm | - | - | -
r_YFL007W_peptide_translation | 8578 H2O + 4289 ATP + 4289 GTP + 105 Ala-tRNA(Ala) + 92 Arg-tRNA(Arg) + 116 Asn-tRNA(Asn) + 157 Asp-tRNA(Asp) + 28 Cys-tRNA(Cys) + 76 Gln-tRNA(Gln) + 128 Glu-tRNA(Glu) + 75 Gly-tRNA(Gly) + 57 His-tRNA(His) + 151 Ile-tRNA(Ile) + 250 Leu-tRNA(Leu) + 139 Lys-tRNA(Lys) + 48 Met-tRNA(Met) + 115 Phe-tRNA(Phe) + 78 Pro-tRNA(Pro) + 175 Ser-tRNA(Ser) + 109 Thr-tRNA(Thr) + 20 Trp-tRNA(Trp) + 85 Tyr-tRNA(Tyr) + 140 Val-tRNA(Val) → 8578 H+ + 8578 phosphate + 4289 ADP + 4289 GDP + 105 tRNA(Ala) + 92 tRNA(Arg) + 116 tRNA(Asn) + 157 tRNA(Asp) + 28 tRNA(Cys) + 76 tRNA(Gln) + 128 tRNA(Glu) + 75 tRNA(Gly) + 57 tRNA(His) + 151 tRNA(Ile) + 250 tRNA(Leu) + 139 tRNA(Lys) + 48 tRNA(Met) + 115 tRNA(Phe) + 78 tRNA(Pro) + 175 tRNA(Ser) + 109 tRNA(Thr) + 20 tRNA(Trp) + 85 tRNA(Tyr) + 140 tRNA(Val) + YFL007W_peptide | cytoplasm | - | - | -
r_YFL034C_A_peptide_translation | 494 H2O + 247 ATP + 247 GTP + 6 Ala-tRNA(Ala) + 4 Arg-tRNA(Arg) + 6 Asn-tRNA(Asn) + 10 Asp-tRNA(Asp) + 5 Gln-tRNA(Gln) + 8 Glu-tRNA(Glu) + 6 Gly-tRNA(Gly) + His-tRNA(His) + 7 Ile-tRNA(Ile) + 8 Leu-tRNA(Leu) + 13 Lys-tRNA(Lys) + 2 Met-tRNA(Met) + 4 Phe-tRNA(Phe) + 4 Pro-tRNA(Pro) + 10 Ser-tRNA(Ser) + 8 Thr-tRNA(Thr) + Trp-tRNA(Trp) + 7 Tyr-tRNA(Tyr) + 13 Val-tRNA(Val) → 494 H+ + 494 phosphate + 247 ADP + 247 GDP + 6 tRNA(Ala) + 4 tRNA(Arg) + 6 tRNA(Asn) + 10 tRNA(Asp) + 5 tRNA(Gln) + 8 tRNA(Glu) + 6 tRNA(Gly) + tRNA(His) + 7 tRNA(Ile) + 8 tRNA(Leu) + 13 tRNA(Lys) + 2 tRNA(Met) + 4 tRNA(Phe) + 4 tRNA(Pro) + 10 tRNA(Ser) + 8 tRNA(Thr) + tRNA(Trp) + 7 tRNA(Tyr) + 13 tRNA(Val) + YFL034C_A_peptide | cytoplasm | - | - | -
r_YFR001W_peptide_translation | 822 H2O + 411 ATP + 411 GTP + 16 Ala-tRNA(Ala) + 20 Arg-tRNA(Arg) + 8 Asn-tRNA(Asn) + 11 Asp-tRNA(Asp) + 8 Gln-tRNA(Gln) + 19 Glu-tRNA(Glu) + 7 Gly-tRNA(Gly) + His-tRNA(His) + 11 Ile-tRNA(Ile) + 16 Leu-tRNA(Leu) + 41 Lys-tRNA(Lys) + 3 Met-tRNA(Met) + 3 Phe-tRNA(Phe) + 7 Pro-tRNA(Pro) + 13 Ser-tRNA(Ser) + 9 Thr-tRNA(Thr) + 3 Tyr-tRNA(Tyr) + 9 Val-tRNA(Val) → 822 H+ + 822 phosphate + 411 ADP + 411 GDP + 16 tRNA(Ala) + 20 tRNA(Arg) + 8 tRNA(Asn) + 11 tRNA(Asp) + 8 tRNA(Gln) + 19 tRNA(Glu) + 7 tRNA(Gly) + tRNA(His) + 11 tRNA(Ile) + 16 tRNA(Leu) + 41 tRNA(Lys) + 3 tRNA(Met) + 3 tRNA(Phe) + 7 tRNA(Pro) + 13 tRNA(Ser) + 9 tRNA(Thr) + 3 tRNA(Tyr) + 9 tRNA(Val) + YFR001W_peptide | cytoplasm | - | - | -
r_YFR004W_peptide_translation | 1230 H2O + 615 ATP + 615 GTP + 19 Ala-tRNA(Ala) + 12 Arg-tRNA(Arg) + 16 Asn-tRNA(Asn) + 18 Asp-tRNA(Asp) + Cys-tRNA(Cys) + 14 Gln-tRNA(Gln) + 24 Glu-tRNA(Glu) + 19 Gly-tRNA(Gly) + 8 His-tRNA(His) + 13 Ile-tRNA(Ile) + 27 Leu-tRNA(Leu) + 24 Lys-tRNA(Lys) + 17 Met-tRNA(Met) + 6 Phe-tRNA(Phe) + 6 Pro-tRNA(Pro) + 21 Ser-tRNA(Ser) + 19 Thr-tRNA(Thr) + 3 Trp-tRNA(Trp) + 10 Tyr-tRNA(Tyr) + 30 Val-tRNA(Val) → 1230 H+ + 1230 phosphate + 615 ADP + 615 GDP + 19 tRNA(Ala) + 12 tRNA(Arg) + 16 tRNA(Asn) + 18 tRNA(Asp) + tRNA(Cys) + 14 tRNA(Gln) + 24 tRNA(Glu) + 19 tRNA(Gly) + 8 tRNA(His) + 13 tRNA(Ile) + 27 tRNA(Leu) + 24 tRNA(Lys) + 17 tRNA(Met) + 6 tRNA(Phe) + 6 tRNA(Pro) + 21 tRNA(Ser) + 19 tRNA(Thr) + 3 tRNA(Trp) + 10 tRNA(Tyr) + 30 tRNA(Val) + YFR004W_peptide | cytoplasm | - | - | -
r_YFR010W_peptide_translation | 2002 H2O + 1001 ATP + 1001 GTP + 23 Ala-tRNA(Ala) + 21 Arg-tRNA(Arg) + 31 Asn-tRNA(Asn) + 26 Asp-tRNA(Asp) + 5 Cys-tRNA(Cys) + 26 Gln-tRNA(Gln) + 46 Glu-tRNA(Glu) + 27 Gly-tRNA(Gly) + 7 His-tRNA(His) + 27 Ile-tRNA(Ile) + 42 Leu-tRNA(Leu) + 50 Lys-tRNA(Lys) + 12 Met-tRNA(Met) + 26 Phe-tRNA(Phe) + 19 Pro-tRNA(Pro) + 39 Ser-tRNA(Ser) + 24 Thr-tRNA(Thr) + 3 Trp-tRNA(Trp) + 17 Tyr-tRNA(Tyr) + 29 Val-tRNA(Val) → 2002 H+ + 2002 phosphate + 1001 ADP + 1001 GDP + 23 tRNA(Ala) + 21 tRNA(Arg) + 31 tRNA(Asn) + 26 tRNA(Asp) + 5 tRNA(Cys) + 26 tRNA(Gln) + 46 tRNA(Glu) + 27 tRNA(Gly) + 7 tRNA(His) + 27 tRNA(Ile) + 42 tRNA(Leu) + 50 tRNA(Lys) + 12 tRNA(Met) + 26 tRNA(Phe) + 19 tRNA(Pro) + 39 tRNA(Ser) + 24 tRNA(Thr) + 3 tRNA(Trp) + 17 tRNA(Tyr) + 29 tRNA(Val) + YFR010W_peptide | cytoplasm | - | - | -
r_YFR031C_A_peptide_translation | 1022 H2O + 511 ATP + 511 GTP + 23 Ala-tRNA(Ala) + 26 Arg-tRNA(Arg) + 11 Asn-tRNA(Asn) + 9 Asp-tRNA(Asp) + 8 Gln-tRNA(Gln) + 8 Glu-tRNA(Glu) + 35 Gly-tRNA(Gly) + 10 His-tRNA(His) + 18 Ile-tRNA(Ile) + 16 Leu-tRNA(Leu) + 19 Lys-tRNA(Lys) + 3 Met-tRNA(Met) + 5 Phe-tRNA(Phe) + 11 Pro-tRNA(Pro) + 15 Ser-tRNA(Ser) + 10 Thr-tRNA(Thr) + Trp-tRNA(Trp) + 7 Tyr-tRNA(Tyr) + 20 Val-tRNA(Val) → 1022 H+ + 1022 phosphate + 511 ADP + 511 GDP + 23 tRNA(Ala) + 26 tRNA(Arg) + 11 tRNA(Asn) + 9 tRNA(Asp) + 8 tRNA(Gln) + 8 tRNA(Glu) + 35 tRNA(Gly) + 10 tRNA(His) + 18 tRNA(Ile) + 16 tRNA(Leu) + 19 tRNA(Lys) + 3 tRNA(Met) + 5 tRNA(Phe) + 11 tRNA(Pro) + 15 tRNA(Ser) + 10 tRNA(Thr) + tRNA(Trp) + 7 tRNA(Tyr) + 20 tRNA(Val) + YFR031C_A_peptide | cytoplasm | - | - | -
r_YFR032C_A_peptide_translation | 242 H2O + 121 ATP + 121 GTP + 9 Ala-tRNA(Ala) + 4 Arg-tRNA(Arg) + 4 Asn-tRNA(Asn) + Asp-tRNA(Asp) + Gln-tRNA(Gln) + 3 Gly-tRNA(Gly) + 6 His-tRNA(His) + Ile-tRNA(Ile) + 3 Leu-tRNA(Leu) + 13 Lys-tRNA(Lys) + 2 Met-tRNA(Met) + Phe-tRNA(Phe) + 3 Pro-tRNA(Pro) + 2 Ser-tRNA(Ser) + 4 Thr-tRNA(Thr) + 2 Tyr-tRNA(Tyr) + Val-tRNA(Val) → 242 H+ + 242 phosphate + 121 ADP + 121 GDP + 9 tRNA(Ala) + 4 tRNA(Arg) + 4 tRNA(Asn) + tRNA(Asp) + tRNA(Gln) + 3 tRNA(Gly) + 6 tRNA(His) + tRNA(Ile) + 3 tRNA(Leu) + 13 tRNA(Lys) + 2 tRNA(Met) + tRNA(Phe) + 3 tRNA(Pro) + 2 tRNA(Ser) + 4 tRNA(Thr) + 2 tRNA(Tyr) + tRNA(Val) + YFR032C_A_peptide | cytoplasm | - | - | -
r_YFR050C_peptide_translation | 1070 H2O + 535 ATP + 535 GTP + 23 Ala-tRNA(Ala) + 13 Arg-tRNA(Arg) + 20 Asn-tRNA(Asn) + 17 Asp-tRNA(Asp) + 10 Gln-tRNA(Gln) + 11 Glu-tRNA(Glu) + 19 Gly-tRNA(Gly) + 3 His-tRNA(His) + 18 Ile-tRNA(Ile) + 21 Leu-tRNA(Leu) + 12 Lys-tRNA(Lys) + 10 Met-tRNA(Met) + 8 Phe-tRNA(Phe) + 11 Pro-tRNA(Pro) + 18 Ser-tRNA(Ser) + 16 Thr-tRNA(Thr) + 3 Trp-tRNA(Trp) + 13 Tyr-tRNA(Tyr) + 21 Val-tRNA(Val) → 1070 H+ + 1070 phosphate + 535 ADP + 535 GDP + 23 tRNA(Ala) + 13 tRNA(Arg) + 20 tRNA(Asn) + 17 tRNA(Asp) + 10 tRNA(Gln) + 11 tRNA(Glu) + 19 tRNA(Gly) + 3 tRNA(His) + 18 tRNA(Ile) + 21 tRNA(Leu) + 12 tRNA(Lys) + 10 tRNA(Met) + 8 tRNA(Phe) + 11 tRNA(Pro) + 18 tRNA(Ser) + 16 tRNA(Thr) + 3 tRNA(Trp) + 13 tRNA(Tyr) + 21 tRNA(Val) + YFR050C_peptide | cytoplasm | - | - | -
r_YFR052W_peptide_translation | 1102 H2O + 551 ATP + 551 GTP + 14 Ala-tRNA(Ala) + 4 Arg-tRNA(Arg) + 25 Asn-tRNA(Asn) + 19 Asp-tRNA(Asp) + Cys-tRNA(Cys) + 10 Gln-tRNA(Gln) + 24 Glu-tRNA(Glu) + 4 Gly-tRNA(Gly) + 4 His-tRNA(His) + 24 Ile-tRNA(Ile) + 37 Leu-tRNA(Leu) + 25 Lys-tRNA(Lys) + 7 Met-tRNA(Met) + 14 Phe-tRNA(Phe) + 8 Pro-tRNA(Pro) + 26 Ser-tRNA(Ser) + 9 Thr-tRNA(Thr) + 3 Trp-tRNA(Trp) + 13 Tyr-tRNA(Tyr) + 4 Val-tRNA(Val) → 1102 H+ + 1102 phosphate + 551 ADP + 551 GDP + 14 tRNA(Ala) + 4 tRNA(Arg) + 25 tRNA(Asn) + 19 tRNA(Asp) + tRNA(Cys) + 10 tRNA(Gln) + 24 tRNA(Glu) + 4 tRNA(Gly) + 4 tRNA(His) + 24 tRNA(Ile) + 37 tRNA(Leu) + 25 tRNA(Lys) + 7 tRNA(Met) + 14 tRNA(Phe) + 8 tRNA(Pro) + 26 tRNA(Ser) + 9 tRNA(Thr) + 3 tRNA(Trp) + 13 tRNA(Tyr) + 4 tRNA(Val) + YFR052W_peptide | cytoplasm | - | - | -
r_YGL011C_peptide_translation | 1014 H2O + 507 ATP + 507 GTP + 28 Ala-tRNA(Ala) + 11 Arg-tRNA(Arg) + 11 Asn-tRNA(Asn) + 14 Asp-tRNA(Asp) + 3 Cys-tRNA(Cys) + 8 Gln-tRNA(Gln) + 18 Glu-tRNA(Glu) + 14 Gly-tRNA(Gly) + 4 His-tRNA(His) + 18 Ile-tRNA(Ile) + 15 Leu-tRNA(Leu) + 18 Lys-tRNA(Lys) + 7 Met-tRNA(Met) + 10 Phe-tRNA(Phe) + 10 Pro-tRNA(Pro) + 14 Ser-tRNA(Ser) + 18 Thr-tRNA(Thr) + Trp-tRNA(Trp) + 13 Tyr-tRNA(Tyr) + 18 Val-tRNA(Val) → 1014 H+ + 1014 phosphate + 507 ADP + 507 GDP + 28 tRNA(Ala) + 11 tRNA(Arg) + 11 tRNA(Asn) + 14 tRNA(Asp) + 3 tRNA(Cys) + 8 tRNA(Gln) + 18 tRNA(Glu) + 14 tRNA(Gly) + 4 tRNA(His) + 18 tRNA(Ile) + 15 tRNA(Leu) + 18 tRNA(Lys) + 7 tRNA(Met) + 10 tRNA(Phe) + 10 tRNA(Pro) + 14 tRNA(Ser) + 18 tRNA(Thr) + tRNA(Trp) + 13 tRNA(Tyr) + 18 tRNA(Val) + YGL011C_peptide | cytoplasm | - | - | -
r_YGL019W_peptide_translation | 1118 H2O + 559 ATP + 559 GTP + 12 Ala-tRNA(Ala) + 13 Arg-tRNA(Arg) + 6 Asn-tRNA(Asn) + 22 Asp-tRNA(Asp) + 9 Cys-tRNA(Cys) + 11 Gln-tRNA(Gln) + 36 Glu-tRNA(Glu) + 16 Gly-tRNA(Gly) + 8 His-tRNA(His) + 8 Ile-tRNA(Ile) + 21 Leu-tRNA(Leu) + 15 Lys-tRNA(Lys) + 8 Met-tRNA(Met) + 18 Phe-tRNA(Phe) + 13 Pro-tRNA(Pro) + 22 Ser-tRNA(Ser) + 10 Thr-tRNA(Thr) + 4 Trp-tRNA(Trp) + 12 Tyr-tRNA(Tyr) + 15 Val-tRNA(Val) → 1118 H+ + 1118 phosphate + 559 ADP + 559 GDP + 12 tRNA(Ala) + 13 tRNA(Arg) + 6 tRNA(Asn) + 22 tRNA(Asp) + 9 tRNA(Cys) + 11 tRNA(Gln) + 36 tRNA(Glu) + 16 tRNA(Gly) + 8 tRNA(His) + 8 tRNA(Ile) + 21 tRNA(Leu) + 15 tRNA(Lys) + 8 tRNA(Met) + 18 tRNA(Phe) + 13 tRNA(Pro) + 22 tRNA(Ser) + 10 tRNA(Thr) + 4 tRNA(Trp) + 12 tRNA(Tyr) + 15 tRNA(Val) + YGL019W_peptide | cytoplasm | - | - | -
r_YGL029W_peptide_translation | 486 H2O + 243 ATP + 243 GTP + 11 Ala-tRNA(Ala) + 15 Arg-tRNA(Arg) + 4 Asn-tRNA(Asn) + 2 Asp-tRNA(Asp) + 4 Gln-tRNA(Gln) + 18 Glu-tRNA(Glu) + 3 Gly-tRNA(Gly) + His-tRNA(His) + Ile-tRNA(Ile) + 9 Leu-tRNA(Leu) + 27 Lys-tRNA(Lys) + 5 Met-tRNA(Met) + Phe-tRNA(Phe) + 2 Pro-tRNA(Pro) + 4 Ser-tRNA(Ser) + 5 Thr-tRNA(Thr) + 2 Trp-tRNA(Trp) + Tyr-tRNA(Tyr) + 6 Val-tRNA(Val) → 486 H+ + 486 phosphate + 243 ADP + 243 GDP + 11 tRNA(Ala) + 15 tRNA(Arg) + 4 tRNA(Asn) + 2 tRNA(Asp) + 4 tRNA(Gln) + 18 tRNA(Glu) + 3 tRNA(Gly) + tRNA(His) + tRNA(Ile) + 9 tRNA(Leu) + 27 tRNA(Lys) + 5 tRNA(Met) + tRNA(Phe) + 2 tRNA(Pro) + 4 tRNA(Ser) + 5 tRNA(Thr) + 2 tRNA(Trp) + tRNA(Tyr) + 6 tRNA(Val) + YGL029W_peptide | cytoplasm | - | - | -
r_YGL030W_peptide_translation | 426 H2O + 213 ATP + 213 GTP + 8 Ala-tRNA(Ala) + 3 Arg-tRNA(Arg) + 4 Asn-tRNA(Asn) + 2 Asp-tRNA(Asp) + 4 Gln-tRNA(Gln) + 5 Glu-tRNA(Glu) + 9 Gly-tRNA(Gly) + 7 Ile-tRNA(Ile) + 13 Leu-tRNA(Leu) + 12 Lys-tRNA(Lys) + 3 Met-tRNA(Met) + 2 Phe-tRNA(Phe) + 2 Pro-tRNA(Pro) + 10 Ser-tRNA(Ser) + 7 Thr-tRNA(Thr) + 6 Tyr-tRNA(Tyr) + 9 Val-tRNA(Val) → 426 H+ + 426 phosphate + 213 ADP + 213 GDP + 8 tRNA(Ala) + 3 tRNA(Arg) + 4 tRNA(Asn) + 2 tRNA(Asp) + 4 tRNA(Gln) + 5 tRNA(Glu) + 9 tRNA(Gly) + 7 tRNA(Ile) + 13 tRNA(Leu) + 12 tRNA(Lys) + 3 tRNA(Met) + 2 tRNA(Phe) + 2 tRNA(Pro) + 10 tRNA(Ser) + 7 tRNA(Thr) + 6 tRNA(Tyr) + 9 tRNA(Val) + YGL030W_peptide | cytoplasm | - | - | -
r_YGL031C_peptide_translation | 626 H2O + 313 ATP + 313 GTP + 18 Ala-tRNA(Ala) + 16 Arg-tRNA(Arg) + 4 Asn-tRNA(Asn) + 3 Asp-tRNA(Asp) + 7 Gln-tRNA(Gln) + 10 Glu-tRNA(Glu) + 8 Gly-tRNA(Gly) + 2 His-tRNA(His) + 7 Ile-tRNA(Ile) + 7 Leu-tRNA(Leu) + 30 Lys-tRNA(Lys) + 2 Met-tRNA(Met) + 8 Phe-tRNA(Phe) + 4 Pro-tRNA(Pro) + 14 Ser-tRNA(Ser) + 7 Thr-tRNA(Thr) + Trp-tRNA(Trp) + Tyr-tRNA(Tyr) + 7 Val-tRNA(Val) → 626 H+ + 626 phosphate + 313 ADP + 313 GDP + 18 tRNA(Ala) + 16 tRNA(Arg) + 4 tRNA(Asn) + 3 tRNA(Asp) + 7 tRNA(Gln) + 10 tRNA(Glu) + 8 tRNA(Gly) + 2 tRNA(His) + 7 tRNA(Ile) + 7 tRNA(Leu) + 30 tRNA(Lys) + 2 tRNA(Met) + 8 tRNA(Phe) + 4 tRNA(Pro) + 14 tRNA(Ser) + 7 tRNA(Thr) + tRNA(Trp) + tRNA(Tyr) + 7 tRNA(Val) + YGL031C_peptide | cytoplasm | - | - | -
r_YGL048C_peptide_translation | 1626 H2O + 813 ATP + 813 GTP + 26 Ala-tRNA(Ala) + 27 Arg-tRNA(Arg) + 14 Asn-tRNA(Asn) + 20 Asp-tRNA(Asp) + 4 Cys-tRNA(Cys) + 13 Gln-tRNA(Gln) + 35 Glu-tRNA(Glu) + 27 Gly-tRNA(Gly) + 8 His-tRNA(His) + 31 Ile-tRNA(Ile) + 37 Leu-tRNA(Leu) + 36 Lys-tRNA(Lys) + 15 Met-tRNA(Met) + 10 Phe-tRNA(Phe) + 16 Pro-tRNA(Pro) + 24 Ser-tRNA(Ser) + 18 Thr-tRNA(Thr) + 8 Tyr-tRNA(Tyr) + 37 Val-tRNA(Val) → 1626 H+ + 1626 phosphate + 813 ADP + 813 GDP + 26 tRNA(Ala) + 27 tRNA(Arg) + 14 tRNA(Asn) + 20 tRNA(Asp) + 4 tRNA(Cys) + 13 tRNA(Gln) + 35 tRNA(Glu) + 27 tRNA(Gly) + 8 tRNA(His) + 31 tRNA(Ile) + 37 tRNA(Leu) + 36 tRNA(Lys) + 15 tRNA(Met) + 10 tRNA(Phe) + 16 tRNA(Pro) + 24 tRNA(Ser) + 18 tRNA(Thr) + 8 tRNA(Tyr) + 37 tRNA(Val) + YGL048C_peptide | cytoplasm | - | - | -
r_YGL076C_peptide_translation | 982 H2O + 491 ATP + 491 GTP + 24 Ala-tRNA(Ala) + 15 Arg-tRNA(Arg) + 14 Asn-tRNA(Asn) + 4 Asp-tRNA(Asp) + 12 Gln-tRNA(Gln) + 16 Glu-tRNA(Glu) + 15 Gly-tRNA(Gly) + 4 His-tRNA(His) + 21 Ile-tRNA(Ile) + 20 Leu-tRNA(Leu) + 29 Lys-tRNA(Lys) + 3 Met-tRNA(Met) + 10 Phe-tRNA(Phe) + 11 Pro-tRNA(Pro) + 12 Ser-tRNA(Ser) + 9 Thr-tRNA(Thr) + 2 Trp-tRNA(Trp) + 10 Tyr-tRNA(Tyr) + 14 Val-tRNA(Val) → 982 H+ + 982 phosphate + 491 ADP + 491 GDP + 24 tRNA(Ala) + 15 tRNA(Arg) + 14 tRNA(Asn) + 4 tRNA(Asp) + 12 tRNA(Gln) + 16 tRNA(Glu) + 15 tRNA(Gly) + 4 tRNA(His) + 21 tRNA(Ile) + 20 tRNA(Leu) + 29 tRNA(Lys) + 3 tRNA(Met) + 10 tRNA(Phe) + 11 tRNA(Pro) + 12 tRNA(Ser) + 9 tRNA(Thr) + 2 tRNA(Trp) + 10 tRNA(Tyr) + 14 tRNA(Val) + YGL076C_peptide | cytoplasm | - | - | -
r_YGL078C_peptide_translation | 2098 H2O + 1049 ATP + 1049 GTP + 33 Ala-tRNA(Ala) + 20 Arg-tRNA(Arg) + 20 Asn-tRNA(Asn) + 32 Asp-tRNA(Asp) + 3 Cys-tRNA(Cys) + 23 Gln-tRNA(Gln) + 44 Glu-tRNA(Glu) + 29 Gly-tRNA(Gly) + 11 His-tRNA(His) + 27 Ile-tRNA(Ile) + 49 Leu-tRNA(Leu) + 69 Lys-tRNA(Lys) + 7 Met-tRNA(Met) + 17 Phe-tRNA(Phe) + 22 Pro-tRNA(Pro) + 30 Ser-tRNA(Ser) + 31 Thr-tRNA(Thr) + 2 Trp-tRNA(Trp) + 13 Tyr-tRNA(Tyr) + 42 Val-tRNA(Val) → 2098 H+ + 2098 phosphate + 1049 ADP + 1049 GDP + 33 tRNA(Ala) + 20 tRNA(Arg) + 20 tRNA(Asn) + 32 tRNA(Asp) + 3 tRNA(Cys) + 23 tRNA(Gln) + 44 tRNA(Glu) + 29 tRNA(Gly) + 11 tRNA(His) + 27 tRNA(Ile) + 49 tRNA(Leu) + 69 tRNA(Lys) + 7 tRNA(Met) + 17 tRNA(Phe) + 22 tRNA(Pro) + 30 tRNA(Ser) + 31 tRNA(Thr) + 2 tRNA(Trp) + 13 tRNA(Tyr) + 42 tRNA(Val) + YGL078C_peptide | cytoplasm | - | - | -
r_YGL099W_peptide_translation | 2566 H2O + 1283 ATP + 1283 GTP + 50 Ala-tRNA(Ala) + 38 Arg-tRNA(Arg) + 39 Asn-tRNA(Asn) + 43 Asp-tRNA(Asp) + 4 Cys-tRNA(Cys) + 27 Gln-tRNA(Gln) + 49 Glu-tRNA(Glu) + 35 Gly-tRNA(Gly) + 11 His-tRNA(His) + 28 Ile-tRNA(Ile) + 61 Leu-tRNA(Leu) + 62 Lys-tRNA(Lys) + 11 Met-tRNA(Met) + 24 Phe-tRNA(Phe) + 33 Pro-tRNA(Pro) + 37 Ser-tRNA(Ser) + 26 Thr-tRNA(Thr) + 7 Trp-tRNA(Trp) + 21 Tyr-tRNA(Tyr) + 35 Val-tRNA(Val) → 2566 H+ + 2566 phosphate + 1283 ADP + 1283 GDP + 50 tRNA(Ala) + 38 tRNA(Arg) + 39 tRNA(Asn) + 43 tRNA(Asp) + 4 tRNA(Cys) + 27 tRNA(Gln) + 49 tRNA(Glu) + 35 tRNA(Gly) + 11 tRNA(His) + 28 tRNA(Ile) + 61 tRNA(Leu) + 62 tRNA(Lys) + 11 tRNA(Met) + 24 tRNA(Phe) + 33 tRNA(Pro) + 37 tRNA(Ser) + 26 tRNA(Thr) + 7 tRNA(Trp) + 21 tRNA(Tyr) + 35 tRNA(Val) + YGL099W_peptide | cytoplasm | - | - | -
r_YGL103W_peptide_translation | 602 H2O + 301 ATP + 301 GTP + 12 Ala-tRNA(Ala) + 12 Arg-tRNA(Arg) + 3 Asn-tRNA(Asn) + 5 Asp-tRNA(Asp) + 4 Gln-tRNA(Gln) + 5 Glu-tRNA(Glu) + 18 Gly-tRNA(Gly) + 10 His-tRNA(His) + 9 Ile-tRNA(Ile) + 9 Leu-tRNA(Leu) + 18 Lys-tRNA(Lys) + 5 Met-tRNA(Met) + 5 Phe-tRNA(Phe) + 8 Pro-tRNA(Pro) + 5 Ser-tRNA(Ser) + 5 Thr-tRNA(Thr) + 2 Trp-tRNA(Trp) + 5 Tyr-tRNA(Tyr) + 10 Val-tRNA(Val) → 602 H+ + 602 phosphate + 301 ADP + 301 GDP + 12 tRNA(Ala) + 12 tRNA(Arg) + 3 tRNA(Asn) + 5 tRNA(Asp) + 4 tRNA(Gln) + 5 tRNA(Glu) + 18 tRNA(Gly) + 10 tRNA(His) + 9 tRNA(Ile) + 9 tRNA(Leu) + 18 tRNA(Lys) + 5 tRNA(Met) + 5 tRNA(Phe) + 8 tRNA(Pro) + 5 tRNA(Ser) + 5 tRNA(Thr) + 2 tRNA(Trp) + 5 tRNA(Tyr) + 10 tRNA(Val) + YGL103W_peptide | cytoplasm | - | - | -
r_YGL111W_peptide_translation | 1858 H2O + 929 ATP + 929 GTP + 26 Ala-tRNA(Ala) + 16 Arg-tRNA(Arg) + 20 Asn-tRNA(Asn) + 34 Asp-tRNA(Asp) + 3 Cys-tRNA(Cys) + 13 Gln-tRNA(Gln) + 33 Glu-tRNA(Glu) + 27 Gly-tRNA(Gly) + 8 His-tRNA(His) + 26 Ile-tRNA(Ile) + 49 Leu-tRNA(Leu) + 52 Lys-tRNA(Lys) + 10 Met-tRNA(Met) + 19 Phe-tRNA(Phe) + 15 Pro-tRNA(Pro) + 41 Ser-tRNA(Ser) + 20 Thr-tRNA(Thr) + 5 Trp-tRNA(Trp) + 11 Tyr-tRNA(Tyr) + 36 Val-tRNA(Val) → 1858 H+ + 1858 phosphate + 929 ADP + 929 GDP + 26 tRNA(Ala) + 16 tRNA(Arg) + 20 tRNA(Asn) + 34 tRNA(Asp) + 3 tRNA(Cys) + 13 tRNA(Gln) + 33 tRNA(Glu) + 27 tRNA(Gly) + 8 tRNA(His) + 26 tRNA(Ile) + 49 tRNA(Leu) + 52 tRNA(Lys) + 10 tRNA(Met) + 19 tRNA(Phe) + 15 tRNA(Pro) + 41 tRNA(Ser) + 20 tRNA(Thr) + 5 tRNA(Trp) + 11 tRNA(Tyr) + 36 tRNA(Val) + YGL111W_peptide | cytoplasm | - | - | -
r_YGL120C_peptide_translation | 3074 H2O + 1537 ATP + 1537 GTP + 50 Ala-tRNA(Ala) + 48 Arg-tRNA(Arg) + 28 Asn-tRNA(Asn) + 46 Asp-tRNA(Asp) + 7 Cys-tRNA(Cys) + 33 Gln-tRNA(Gln) + 66 Glu-tRNA(Glu) + 38 Gly-tRNA(Gly) + 22 His-tRNA(His) + 46 Ile-tRNA(Ile) + 77 Leu-tRNA(Leu) + 51 Lys-tRNA(Lys) + 19 Met-tRNA(Met) + 30 Phe-tRNA(Phe) + 42 Pro-tRNA(Pro) + 48 Ser-tRNA(Ser) + 38 Thr-tRNA(Thr) + 3 Trp-tRNA(Trp) + 30 Tyr-tRNA(Tyr) + 46 Val-tRNA(Val) → 3074 H+ + 3074 phosphate + 1537 ADP + 1537 GDP + 50 tRNA(Ala) + 48 tRNA(Arg) + 28 tRNA(Asn) + 46 tRNA(Asp) + 7 tRNA(Cys) + 33 tRNA(Gln) + 66 tRNA(Glu) + 38 tRNA(Gly) + 22 tRNA(His) + 46 tRNA(Ile) + 77 tRNA(Leu) + 51 tRNA(Lys) + 19 tRNA(Met) + 30 tRNA(Phe) + 42 tRNA(Pro) + 48 tRNA(Ser) + 38 tRNA(Thr) + 3 tRNA(Trp) + 30 tRNA(Tyr) + 46 tRNA(Val) + YGL120C_peptide | cytoplasm | - | - | -
r_YGL123W_peptide_translation | 1022 H2O + 511 ATP + 511 GTP + 21 Ala-tRNA(Ala) + 18 Arg-tRNA(Arg) + 10 Asn-tRNA(Asn) + 6 Asp-tRNA(Asp) + Cys-tRNA(Cys) + 13 Gln-tRNA(Gln) + 12 Glu-tRNA(Glu) + 28 Gly-tRNA(Gly) + 3 His-tRNA(His) + 17 Ile-tRNA(Ile) + 21 Leu-tRNA(Leu) + 20 Lys-tRNA(Lys) + 3 Met-tRNA(Met) + 7 Phe-tRNA(Phe) + 16 Pro-tRNA(Pro) + 12 Ser-tRNA(Ser) + 19 Thr-tRNA(Thr) + 3 Trp-tRNA(Trp) + 4 Tyr-tRNA(Tyr) + 21 Val-tRNA(Val) → 1022 H+ + 1022 phosphate + 511 ADP + 511 GDP + 21 tRNA(Ala) + 18 tRNA(Arg) + 10 tRNA(Asn) + 6 tRNA(Asp) + tRNA(Cys) + 13 tRNA(Gln) + 12 tRNA(Glu) + 28 tRNA(Gly) + 3 tRNA(His) + 17 tRNA(Ile) + 21 tRNA(Leu) + 20 tRNA(Lys) + 3 tRNA(Met) + 7 tRNA(Phe) + 16 tRNA(Pro) + 12 tRNA(Ser) + 19 tRNA(Thr) + 3 tRNA(Trp) + 4 tRNA(Tyr) + 21 tRNA(Val) + YGL123W_peptide | cytoplasm | - | - | -
r_YGL135W_peptide_translation | 874 H2O + 437 ATP + 437 GTP + 9 Ala-tRNA(Ala) + 9 Arg-tRNA(Arg) + 14 Asn-tRNA(Asn) + 12 Asp-tRNA(Asp) + 4 Cys-tRNA(Cys) + 8 Gln-tRNA(Gln) + 9 Glu-tRNA(Glu) + 10 Gly-tRNA(Gly) + 2 His-tRNA(His) + 8 Ile-tRNA(Ile) + 25 Leu-tRNA(Leu) + 28 Lys-tRNA(Lys) + 7 Met-tRNA(Met) + 10 Phe-tRNA(Phe) + 9 Pro-tRNA(Pro) + 19 Ser-tRNA(Ser) + 6 Thr-tRNA(Thr) + Trp-tRNA(Trp) + 5 Tyr-tRNA(Tyr) + 23 Val-tRNA(Val) → 874 H+ + 874 phosphate + 437 ADP + 437 GDP + 9 tRNA(Ala) + 9 tRNA(Arg) + 14 tRNA(Asn) + 12 tRNA(Asp) + 4 tRNA(Cys) + 8 tRNA(Gln) + 9 tRNA(Glu) + 10 tRNA(Gly) + 2 tRNA(His) + 8 tRNA(Ile) + 25 tRNA(Leu) + 28 tRNA(Lys) + 7 tRNA(Met) + 10 tRNA(Phe) + 9 tRNA(Pro) + 19 tRNA(Ser) + 6 tRNA(Thr) + tRNA(Trp) + 5 tRNA(Tyr) + 23 tRNA(Val) + YGL135W_peptide | cytoplasm | - | - | -
r_YGL141W_peptide_translation | 3646 H2O + 1823 ATP + 1823 GTP + 42 Ala-tRNA(Ala) + 44 Arg-tRNA(Arg) + 57 Asn-tRNA(Asn) + 60 Asp-tRNA(Asp) + 9 Cys-tRNA(Cys) + 22 Gln-tRNA(Gln) + 67 Glu-tRNA(Glu) + 30 Gly-tRNA(Gly) + 17 His-tRNA(His) + 50 Ile-tRNA(Ile) + 120 Leu-tRNA(Leu) + 73 Lys-tRNA(Lys) + 18 Met-tRNA(Met) + 57 Phe-tRNA(Phe) + 31 Pro-tRNA(Pro) + 80 Ser-tRNA(Ser) + 43 Thr-tRNA(Thr) + 9 Trp-tRNA(Trp) + 39 Tyr-tRNA(Tyr) + 43 Val-tRNA(Val) → 3646 H+ + 3646 phosphate + 1823 ADP + 1823 GDP + 42 tRNA(Ala) + 44 tRNA(Arg) + 57 tRNA(Asn) + 60 tRNA(Asp) + 9 tRNA(Cys) + 22 tRNA(Gln) + 67 tRNA(Glu) + 30 tRNA(Gly) + 17 tRNA(His) + 50 tRNA(Ile) + 120 tRNA(Leu) + 73 tRNA(Lys) + 18 tRNA(Met) + 57 tRNA(Phe) + 31 tRNA(Pro) + 80 tRNA(Ser) + 43 tRNA(Thr) + 9 tRNA(Trp) + 39 tRNA(Tyr) + 43 tRNA(Val) + YGL141W_peptide | cytoplasm | - | - | -
r_YGL147C_peptide_translation | 770 H2O + 385 ATP + 385 GTP + 7 Ala-tRNA(Ala) + 11 Arg-tRNA(Arg) + 13 Asn-tRNA(Asn) + 11 Asp-tRNA(Asp) + Cys-tRNA(Cys) + 7 Gln-tRNA(Gln) + 9 Glu-tRNA(Glu) + 13 Gly-tRNA(Gly) + 5 His-tRNA(His) + 17 Ile-tRNA(Ile) + 10 Leu-tRNA(Leu) + 20 Lys-tRNA(Lys) + 4 Met-tRNA(Met) + 7 Phe-tRNA(Phe) + 4 Pro-tRNA(Pro) + 8 Ser-tRNA(Ser) + 12 Thr-tRNA(Thr) + 6 Tyr-tRNA(Tyr) + 27 Val-tRNA(Val) → 770 H+ + 770 phosphate + 385 ADP + 385 GDP + 7 tRNA(Ala) + 11 tRNA(Arg) + 13 tRNA(Asn) + 11 tRNA(Asp) + tRNA(Cys) + 7 tRNA(Gln) + 9 tRNA(Glu) + 13 tRNA(Gly) + 5 tRNA(His) + 17 tRNA(Ile) + 10 tRNA(Leu) + 20 tRNA(Lys) + 4 tRNA(Met) + 7 tRNA(Phe) + 4 tRNA(Pro) + 8 tRNA(Ser) + 12 tRNA(Thr) + 6 tRNA(Tyr) + 27 tRNA(Val) + YGL147C_peptide | cytoplasm | - | - | -
r_YGL171W_peptide_translation | 2262 H2O + 1131 ATP + 1131 GTP + 35 Ala-tRNA(Ala) + 33 Arg-tRNA(Arg) + 29 Asn-tRNA(Asn) + 35 Asp-tRNA(Asp) + 9 Cys-tRNA(Cys) + 19 Gln-tRNA(Gln) + 43 Glu-tRNA(Glu) + 30 Gly-tRNA(Gly) + 8 His-tRNA(His) + 56 Ile-tRNA(Ile) + 44 Leu-tRNA(Leu) + 62 Lys-tRNA(Lys) + 12 Met-tRNA(Met) + 22 Phe-tRNA(Phe) + 21 Pro-tRNA(Pro) + 38 Ser-tRNA(Ser) + 25 Thr-tRNA(Thr) + 2 Trp-tRNA(Trp) + 9 Tyr-tRNA(Tyr) + 33 Val-tRNA(Val) → 2262 H+ + 2262 phosphate + 1131 ADP + 1131 GDP + 35 tRNA(Ala) + 33 tRNA(Arg) + 29 tRNA(Asn) + 35 tRNA(Asp) + 9 tRNA(Cys) + 19 tRNA(Gln) + 43 tRNA(Glu) + 30 tRNA(Gly) + 8 tRNA(His) + 56 tRNA(Ile) + 44 tRNA(Leu) + 62 tRNA(Lys) + 12 tRNA(Met) + 22 tRNA(Phe) + 21 tRNA(Pro) + 38 tRNA(Ser) + 25 tRNA(Thr) + 2 tRNA(Trp) + 9 tRNA(Tyr) + 33 tRNA(Val) + YGL171W_peptide | cytoplasm | - | - | -